Peptidoglycan biosynthesis in Clostridium botulinum A2 str. Kyoto
Subsystem of 536232.3 (emmamglass/PATHGENN), a genome-scale metabolic model of Clostridium botulinum A2 str. Kyoto. It holds 8 reactions and 12 genes.
The model file names no subsystems; reactions are grouped by the subsystem or pathway that their identifiers have in BiGG, VMH, KEGG or MetaCyc, so a group may be only a fragment of its pathway.
The model names genes by KEGG entries, such as cby:CLM_0388. These are probably homologs, not this organism's own genes.

- Bactoprenyl diphosphate + H2O => Undecaprenylphosphate + Phosphate + 2 H+ in the cytosol. Undecaprenyl-diphosphate phosphohydrolase (EC 3.6.1.27), encoded by cby:CLM_0388 or cbo:CBO0414 or pce:PECL_1186 or cby:CLM_0418.
- UDPMurAc(oyl-L-Ala-D-gamma-Glu-L-Lys-D-Ala-D-Ala) + Undecaprenylphosphate <=> MurAc(oyl-L-Ala-D-gamma-Glu-L-Lys-D-Ala-D-Ala)-diphospho- undecaprenol + UMP in the cytosol. Udpmurac(Oyl-L-Ala-D-Gamma-Glu-L-Lys-D-Ala-D-Ala):Undecaprenyl-Phosphate Phospho-N-Acetylmuramoyl-Pentapeptide-Transferase (EC 2.7.8.13), encoded by cbo:CBO1459 or cby:CLM_1023.
- UDP-N-acetylmuramoyl-L-alanyl-D-glutamyl-6-carboxy-L-lysyl-D-alanyl- D-alanine + Undecaprenylphosphate <=> UMP + Undecaprenyl-diphospho-N-acetylmuramoyl-L-alanyl-D-glutamyl-meso-2-6-diaminopimeloyl-D-alanyl-D-alanine in the cytosol. Udp-N-Acetylmuramoyl-L-Alanyl-Gamma-D-Glutamyl-Meso-2,6-Diaminopimeloyl-D-Alanyl-D-Alanine:Undecaprenyl-Phosphate Phospho-N-Acetylmuramoyl-Pentapeptide-Transferase (EC 2.7.8.13), encoded by cbo:CBO1459 or cby:CLM_1023.
- Undecaprenyl-diphospho-N-acetylmuramoyl-L-alanyl-D-glutamyl-meso-2-6-diaminopimeloyl-D-alanyl-D-alanine + UDP-N-acetylglucosamine <=> Undecaprenyl-diphospho-N-acetylmuramoyl--N-acetylglucosamine-L-ala-D-glu-meso-2-6-diaminopimeloyl-D-ala-D-ala + UDP in the cytosol. Udp-N-Acetyl-D-Glucosamine:Undecaprenyl-Diphospho-N-Acetylmuramoyl-L-Alanyl-Gamma-D-Glutamyl-Meso-2,6-Diaminopimeloyl-D-Alanyl-D-Alanine 4-Beta-N-Acetylglucosaminlytransferase (EC 2.4.1.227), encoded by cby:CLM_3127 or lxy:O159_16300.
- MurAc(oyl-L-Ala-D-gamma-Glu-L-Lys-D-Ala-D-Ala)-diphospho- undecaprenol + UDP-N-acetylglucosamine <=> Undecaprenyl-diphospho-N-acetylmuramoyl-(N-acetylglucosamine)-L-alanyl-gamma-D-glutamyl-L-lysyl-D-alanyl-D-alanine + UDP in the cytosol. Udp-N-Acetyl-D-Glucosamine:N-Acetyl-Alpha-D-Muramyl(Oyl-L-Ala-Gamma-D-Glu-L-Lys-D-Ala-D-Ala)-Diphosphoundecaprenol 4-Beta-N-Acetylglucosaminlytransferase (EC 2.4.1.227), encoded by cby:CLM_3127 or lxy:O159_16300.
- UDP-N-acetylmuramoyl-L-alanyl-D-glutamyl-L-lysine + ATP + Ala-Ala <=> UDP-N-acetylmuramoyl-L-alanyl-D-glutamyl-L-lysyl-D-alanyl-D-alanine + ADP + Phosphate + H+ in the cytosol. Udp-N-Acetylmuramoyl-L-Alanyl-D-Glutamyl-L-Lysine:Alanyl-D-Alanine Ligase (Adp-Forming) (EC 6.3.2.10), encoded by slac:SKTS_14590 or halk:CUU95_12670 or cby:CLM_1695 or hmo:HM1_1592.
- ATP + L-Lysine + UDP-N-acetylmuramoyl-L-alanyl-D-glutamate => UDP-N-acetylmuramoyl-L-alanyl-gamma-D-glutamyl-L-lysine + ADP + Phosphate + H+ in the cytosol. UDP-N-acetylmuramoyl-L-alanyl-D-glutamate:L-lysine ligase (EC 6.3.2.7), no gene assigned.
- UDP-N-acetylmuramoyl-L-alanyl-gamma-D-glutamyl-L-lysine + ATP + Ala-Ala => UDPMurAc(oyl-L-Ala-D-gamma-Glu-L-Lys-D-Ala-D-Ala) + ADP + Phosphate + H+ in the cytosol. UDP-N-acetylmuramoyl-L-alanyl-D-glutamyl-L-lysine:alanyl-D-alanine (EC 6.3.2.10), no gene assigned.